2702.269 (emmamglass/Gardnerella_Pangenome): genome-scale metabolic model of Gardnerella vaginalis
File 2702.269.sbml in the GitHub repository emmamglass/Gardnerella_Pangenome.

The model has 785 reactions, 873 metabolites and 493 genes. Metabolites by compartment: cytosol 827, extracellular 46.
The model file names no subsystems; reactions are grouped by the subsystem or pathway that their identifiers have in BiGG, VMH, KEGG or MetaCyc, so a group may be only a fragment of its pathway.

Subsystems (reactions, genes):
- Reactions with no subsystem: 99, 69
- Purine metabolism: 67, 69
- Exchange and demand reactions: 47, 0
- Transport: 44, 0
- Pyrimidine metabolism: 38, 51
- Fatty acid biosynthesis: 36, 6
- Glycolysis / Gluconeogenesis: 20, 32
- Metabolism of xenobiotics by cytochrome P450: 20, 2
- Aminoacyl-tRNA biosynthesis: 19, 23
- Pentose phosphate pathway: 16, 21
- Arginine and proline metabolism: 16, 13
- Cysteine and methionine metabolism: 15, 17
- Starch and sucrose metabolism: 15, 22
- Amino sugar and nucleotide sugar metabolism: 14, 13
- One carbon pool by folate: 14, 10
- Nicotinate and nicotinamide metabolism: 13, 14
- Porphyrin and chlorophyll metabolism: 13, 12
- Phenylalanine, tyrosine and tryptophan biosynthesis: 12, 12
- Folate biosynthesis: 11, 6
- Glycine, serine and threonine metabolism: 10, 11
- Alanine, aspartate and glutamate metabolism: 9, 13
- Thiamine metabolism: 9, 8
- Terpenoid backbone biosynthesis: 9, 6
- Peptidoglycan biosynthesis: 8, 12
- Galactose metabolism: 8, 18
- Pantothenate and CoA biosynthesis: 8, 7
- Glycerolipid metabolism: 7, 9
- Ubiquinone and other terpenoid-quinone biosynthesis: 7, 4
- Fructose and mannose metabolism: 7, 7
- Pentose and glucuronate interconversions: 7, 7
- Streptomycin biosynthesis: 6, 11
- Glycerophospholipid metabolism: 6, 6
- Selenocompound metabolism: 6, 15
- Phenylalanine metabolism: 6, 10
- Drug metabolism - other enzymes: 6, 5
- Tyrosine metabolism: 5, 5
- Propanoate metabolism: 5, 6
- Vitamin B6 metabolism: 4, 4
- Drug metabolism - cytochrome P450: 4, 2
- Pyruvate metabolism: 4, 4
- Aminobenzoate degradation: 4, 5
- Glyoxylate and dicarboxylate metabolism: 4, 4
- Riboflavin metabolism: 4, 3
- Limonene and pinene degradation: 4, 1
- Valine, leucine and isoleucine degradation: 4, 3
- Primary bile acid biosynthesis: 4, 1
- Inositol phosphate metabolism: 3, 1
- Carbon fixation in photosynthetic organisms: 3, 3
- Lysine biosynthesis: 3, 5
- Methane metabolism: 3, 3
- Tryptophan metabolism: 3, 3
- Nitrogen metabolism: 3, 5
- Sphingolipid metabolism: 3, 5
- Valine, leucine and isoleucine biosynthesis: 3, 3
- D-Glutamine and D-glutamate metabolism: 3, 4
- Chloroalkane and chloroalkene degradation: 2, 3
- Naphthalene degradation: 2, 2
- Fatty Acid Degradation: 2, 3
- Glutathione metabolism: 2, 1
- ribose phosphorylation: 2, 1
- D-Alanine metabolism: 2, 4
- Butanoate metabolism: 2, 2
- Cyanoamino acid metabolism: 2, 2
- Citrate cycle (TCA cycle): 2, 3
- Biotin metabolism: 2, 2
- molybdenum cofactor biosynthesis: 2, 4
- Taurine and hypotaurine metabolism: 2, 2
- Histidine metabolism: 2, 1
- yersiniabactin biosynthesis: 2, 0
- Biosynthesis of ansamycins: 1, 1
- Retinol metabolism: 1, 1
- superpathway of seleno-compound metabolism: 1, 2
- Synthesis and degradation of ketone bodies: 1, 1
- Styrene degradation: 1, 2
- Sulfur metabolism: 1, 1
- Glycosphingolipid biosynthesis - ganglio series: 1, 3
- cyanate degradation: 1, 2
- S-methyl-5'-thioadenosine degradation III: 1, 1
- Steroid hormone biosynthesis: 1, 1
- lactose degradation II: 1, 3
- Chlorocyclohexane and chlorobenzene degradation: 1, 1
- Biosynthesis of unsaturated fatty acids: 1, 1
- Phenylpropanoid biosynthesis: 1, 2
- enterobacterial common antigen biosynthesis: 1, 1
- Zeatin biosynthesis: 1, 1
- Caprolactam degradation: 1, 1
- phenazine-1-carboxylate biosynthesis: 1, 1
- Ascorbate and aldarate metabolism: 1, 1
- Fatty acid elongation: 1, 1
- Butirosin and neomycin biosynthesis: 1, 1
- base-degraded thiamine salvage: 1, 1
- Nitrotoluene degradation: 1, 1
- assimilatory sulfate reduction II: 1, 0
- indolmycin biosynthesis: 1, 0
- oleate biosynthesis III (cyanobacteria): 1, 0
- pyridoxal 5'-phosphate biosynthesis II: 1, 0
- superpathway of indole-3-acetate conjugate biosynthesis: 1, 0
- lovastatin biosynthesis: 1, 0
- superpathway of chorismate metabolism: 1, 0
- superpathway of coenzyme A biosynthesis III (mammals): 1, 0
- hydrogen sulfide biosynthesis II (mammalian): 1, 0
- Steroid biosynthesis: 1, 0
- hydrogen production I: 1, 0
- heptadecane biosynthesis: 1, 0
- nitrogen fixation I (ferredoxin): 1, 0

Biomass reaction Biomass Reaction: 0.4 Protein biosynthesis + 0.15 RNA transcription + 0.05 DNA replication + 0.05 Lipid + 0.2 Cofactor Pool + 20 H2O + 20 ATP => Biomass + 20 ADP + 20 Phosphate